A KEGG organism pathway
Organism: Wolbachia endosymbiont of Ostrinia scapulalis (Prokaryotes > Bacteria > Alphaproteobacteria > Wolbachia)
Genes are placed on KEGG's reference pathway by orthology. The organism may not use every step.

## Reactions
L-Selenocystathionine => Selenohomocysteine. L-Selenocystathionine + H2O <=> Selenohomocysteine + Ammonia + Pyruvate (R04941, EC 4.4.1.13). Catalysed by cysteine-S-conjugate beta-lyase: metC (M1L26_000500).
L-Selenomethionine => Selenomethionyl-tRNA(Met). ATP + L-Selenomethionine + tRNA(Met) <=> AMP + Diphosphate + Selenomethionyl-tRNA(Met) (R04773, EC 6.1.1.10). Catalysed by methionyl-tRNA synthetase: metG (M1L26_000482).
Selenite => Hydrogen selenide. Hydrogen selenide + 3 NADP+ + 3 H2O <=> Selenite + 3 NADPH + 5 H+ (R03596, EC 1.8.1.9). Catalysed by thioredoxin reductase (NADPH): trxB (M1L26_000510), M1L26_001231.
Methylselenic acid => Methaneselenol. 2 NADPH + 2 H+ + Methylselenic acid <=> 2 NADP+ + 2 H2O + Methaneselenol (R09372, EC 1.8.1.9). Catalysed by thioredoxin reductase (NADPH): trxB, M1L26_001231.

The pathway described above: Selenocompound metabolism - Wolbachia endosymbiont of Ostrinia scapulalis
KEGG pathway wek00450
Class: Metabolism > Metabolism of other amino acids
